A KEGG organism pathway
Organism: Reichenbachiella agarivorans (Prokaryotes > Bacteria > Bacteroidota > Reichenbachiella)
The steps and any description are KEGG's general ones. This genome's genes are matched to them by orthology.

[Reaction sequence 1]
Step 1: alpha-D-Glucose => alpha-D-Glucose 6-phosphate. ATP + alpha-D-Glucose <=> ADP + alpha-D-Glucose 6-phosphate (R01786, EC 2.7.1.2). Catalysed by glucokinase: N6H18_00230, N6H18_00715. Alternatively: Polyphosphate + alpha-D-Glucose <=> Polyphosphate + alpha-D-Glucose 6-phosphate (R02189, EC 2.7.1.63). Catalysed by polyphosphate glucokinase: N6H18_14550.
Step 2: alpha-D-Glucose 6-phosphate <=> D-Fructose 6-phosphate (R13199, EC 5.3.1.9). Catalysed by glucose-6-phosphate isomerase: pgi (N6H18_13240).
Step 3: D-Fructose 6-phosphate => D-Fructose 1,6-bisphosphate. ATP + D-Fructose 6-phosphate <=> ADP + D-Fructose 1,6-bisphosphate (R00756, EC 2.7.1.11). Catalysed by 6-phosphofructokinase 1: pfkA (N6H18_15615); ATP-dependent phosphofructokinase / diphosphate-dependent phosphofructokinase: N6H18_10075.
Step 4: D-Fructose 1,6-bisphosphate <=> Glycerone phosphate + D-Glyceraldehyde 3-phosphate (R01068, EC 4.1.2.13). Catalysed by fructose-bisphosphate aldolase, class II: fbaA (N6H18_15490), N6H18_18070.
Step 5: Glycerone phosphate <=> D-Glyceraldehyde 3-phosphate. D-Glyceraldehyde 3-phosphate <=> Glycerone phosphate (R01015, EC 5.3.1.1). Catalysed by triosephosphate isomerase (TIM): tpiA (N6H18_05805).
Step 6: D-Glyceraldehyde 3-phosphate <=> 3-Phospho-D-glyceroyl phosphate. D-Glyceraldehyde 3-phosphate + Orthophosphate + NAD+ <=> 3-Phospho-D-glyceroyl phosphate + NADH + H+ (R01061, EC 1.2.1.12). Catalysed by glyceraldehyde 3-phosphate dehydrogenase (phosphorylating): gap (N6H18_07760).
Step 7: 3-Phospho-D-glyceroyl phosphate <=> 3-Phospho-D-glycerate. ATP + 3-Phospho-D-glycerate <=> ADP + 3-Phospho-D-glyceroyl phosphate (R01512, EC 2.7.2.3). Catalysed by phosphoglycerate kinase: N6H18_11500.
Step 8: 3-Phospho-D-glycerate <=> 2-Phospho-D-glycerate. 2-Phospho-D-glycerate <=> 3-Phospho-D-glycerate (R01518, EC 5.4.2.12). Catalysed by 2,3-bisphosphoglycerate-independent phosphoglycerate mutase: gpmI (N6H18_04345).
Step 9: 2-Phospho-D-glycerate <=> Phosphoenolpyruvate. 2-Phospho-D-glycerate <=> Phosphoenolpyruvate + H2O (R00658, EC 4.2.1.11). Catalysed by enolase 1/2/3: eno (N6H18_02290).
Step 10: Phosphoenolpyruvate => Pyruvate. ATP + Pyruvate <=> ADP + Phosphoenolpyruvate (R00200, EC 2.7.1.40). Catalysed by pyruvate kinase: pyk (N6H18_13070).

[Reaction sequence 2]
Step 1: D-Fructose 6-phosphate + D-Glyceraldehyde 3-phosphate <=> D-Erythrose 4-phosphate + D-Xylulose 5-phosphate (R01067, EC 2.2.1.1). Catalysed by transketolase: N6H18_00040.
Step 2: D-Erythrose 4-phosphate + D-Fructose 6-phosphate <=> Sedoheptulose 7-phosphate + D-Glyceraldehyde 3-phosphate. Sedoheptulose 7-phosphate + D-Glyceraldehyde 3-phosphate <=> D-Erythrose 4-phosphate + D-Fructose 6-phosphate (R08575, EC 2.2.1.2). Catalysed by transaldolase: fsa (N6H18_00035).
Step 3: Sedoheptulose 7-phosphate + D-Glyceraldehyde 3-phosphate <=> D-Ribose 5-phosphate + D-Xylulose 5-phosphate (R01641, EC 2.2.1.1). Catalysed by transketolase: N6H18_00040.
Step 4: D-Xylulose 5-phosphate <=> D-Ribulose 5-phosphate. D-Ribulose 5-phosphate <=> D-Xylulose 5-phosphate (R01529, EC 5.1.3.1). Catalysed by ribulose-phosphate 3-epimerase: rpe (N6H18_00825).
Step 5: D-Ribulose 5-phosphate <=> D-Ribose 5-phosphate. D-Ribose 5-phosphate <=> D-Ribulose 5-phosphate (R01056, EC 5.3.1.6). Catalysed by ribose 5-phosphate isomerase B: rpiB (N6H18_09315), N6H18_14555.

[Reaction sequence 3]
Step 1: Glycine + Lipoylprotein <=> [Protein]-S8-aminomethyldihydrolipoyllysine + CO2 (R03425, EC 1.4.4.2). Catalysed by glycine cleavage system P protein (glycine dehydrogenase): gcvP (N6H18_09410).
Step 2: [Protein]-S8-aminomethyldihydrolipoyllysine + Tetrahydrofolate <=> Dihydrolipoylprotein + 5,10-Methylenetetrahydrofolate + Ammonia (R04125, EC 2.1.2.10). Catalysed by glycine cleavage system T protein (aminomethyltransferase): gcvT (N6H18_03680).
Step 3: Dihydrolipoylprotein => Lipoylprotein. Dihydrolipoylprotein + NAD+ <=> Lipoylprotein + NADH + H+ (R03815, EC 1.8.1.4). Catalysed by dihydrolipoyl dehydrogenase: lpdA (N6H18_04085), lpdA (N6H18_09060), N6H18_13055.
Step 4: From the substrate of step 2: Glycine + Tetrahydrofolate => Ammonia + 5,10-Methylenetetrahydrofolate. Glycine + Tetrahydrofolate + NAD+ <=> 5,10-Methylenetetrahydrofolate + Ammonia + CO2 + NADH + H+ (R01221, EC 1.4.1.27). Catalysed by glycine cleavage system P protein (glycine dehydrogenase): gcvP; dihydrolipoyl dehydrogenase: lpdA, N6H18_13055; glycine cleavage system T protein (aminomethyltransferase): gcvT; glycine cleavage system H protein: gcvH (N6H18_04755).

[Reaction sequence 4]
Step 1: Oxaloacetate + Acetyl-CoA <=> Citrate. Citrate + CoA <=> Acetyl-CoA + H2O + Oxaloacetate (R00351, EC 2.3.3.1). Catalysed by citrate synthase: N6H18_16255.
Step 2: Citrate => Isocitrate. Citrate <=> cis-Aconitate + H2O (R01325, EC 4.2.1.3). Catalysed by aconitate hydratase 2 / 2-methylisocitrate dehydratase: N6H18_09855; aconitate hydratase A / 2-methylisocitrate dehydratase: N6H18_09875. Then: Isocitrate <=> cis-Aconitate + H2O (R01900, EC 4.2.1.3). Catalysed by aconitate hydratase 2 / 2-methylisocitrate dehydratase: N6H18_09855; aconitate hydratase A / 2-methylisocitrate dehydratase: N6H18_09875. Alternatively: Citrate <=> Isocitrate (R01324, EC 4.2.1.3). Catalysed by aconitate hydratase 2 / 2-methylisocitrate dehydratase: N6H18_09855; aconitate hydratase A / 2-methylisocitrate dehydratase: N6H18_09875.
Step 3: Isocitrate => 2-Oxoglutarate. Isocitrate + NADP+ <=> Oxalosuccinate + NADPH + H+ (R01899, EC 1.1.1.42). Catalysed by isocitrate dehydrogenase: N6H18_02630. Then: Oxalosuccinate <=> 2-Oxoglutarate + CO2 (R00268, EC 1.1.1.42). Catalysed by isocitrate dehydrogenase: N6H18_02630. Alternatively: Isocitrate + NADP+ <=> 2-Oxoglutarate + CO2 + NADPH + H+ (R00267, EC 1.1.1.42). Catalysed by isocitrate dehydrogenase: N6H18_02630.

[Reaction sequence 5]
Step 1: Acetyl-CoA <=> Acetyl phosphate. Acetyl-CoA + Orthophosphate <=> CoA + Acetyl phosphate (R00230, EC 2.3.1.8). Catalysed by phosphate acetyltransferase: pta (N6H18_00590).
Step 2: Acetyl phosphate <=> Acetate. ATP + Acetate <=> ADP + Acetyl phosphate (R00315, EC 2.7.2.1). Catalysed by acetate kinase: N6H18_00595.

[Reaction sequence 6]
Step 1: Phosphoenolpyruvate + CO2 => Oxaloacetate. Orthophosphate + Oxaloacetate <=> H2O + Phosphoenolpyruvate + CO2 (R00345, EC 4.1.1.31). Catalysed by phosphoenolpyruvate carboxylase: N6H18_14075.
Step 2: Oxaloacetate <=> (S)-Malate. (S)-Malate + NAD+ <=> Oxaloacetate + NADH + H+ (R00342, EC 1.1.1.37). Catalysed by malate dehydrogenase: mdh (N6H18_09725).

[Reaction sequence 7 (genes listed for only part of it)]
Step 1: CO2 + D-Ribulose 1,5-bisphosphate => 3-Phospho-D-glycerate. Reaction R00024. No gene is listed for this step.
Step 2: 3-Phospho-D-glycerate <=> 3-Phospho-D-glyceroyl phosphate. Reaction R01512 (N6H18_11500), as in step 7 of reaction sequence 1.
Step 3: 3-Phospho-D-glyceroyl phosphate <=> D-Glyceraldehyde 3-phosphate. Reaction R01061 (gap), as in step 6 of reaction sequence 1.
Step 4: D-Glyceraldehyde 3-phosphate <=> Glycerone phosphate. Reaction R01015 (tpiA), as in step 5 of reaction sequence 1.
Step 5: D-Glyceraldehyde 3-phosphate + Glycerone phosphate <=> D-Fructose 1,6-bisphosphate. Reaction R01068 (fbaA, N6H18_18070), as in step 4 of reaction sequence 1.
Step 6: D-Fructose 1,6-bisphosphate => D-Fructose 6-phosphate. D-Fructose 1,6-bisphosphate + H2O <=> D-Fructose 6-phosphate + Orthophosphate (R00762, EC 3.1.3.11). Catalysed by fructose-1,6-bisphosphatase II: glpX (N6H18_07830); fructose-1,6-bisphosphatase I: fbp (N6H18_03210).
Step 7: D-Fructose 6-phosphate + D-Glyceraldehyde 3-phosphate <=> D-Erythrose 4-phosphate + D-Xylulose 5-phosphate. Reaction R01067 (N6H18_00040), as in step 1 of reaction sequence 2.
Step 8: D-Erythrose 4-phosphate + Glycerone phosphate => Sedoheptulose 1,7-bisphosphate. Sedoheptulose 1,7-bisphosphate <=> Glycerone phosphate + D-Erythrose 4-phosphate (R01829, EC 4.1.2.13). Catalysed by fructose-bisphosphate aldolase, class II: fbaA, N6H18_18070.
Step 9: From the product of step 7: D-Erythrose 4-phosphate + D-Fructose 6-phosphate <=> Sedoheptulose 7-phosphate + D-Glyceraldehyde 3-phosphate. Reaction R08575 (fsa), as in step 2 of reaction sequence 2.
Step 10: From the product of step 8: Sedoheptulose 1,7-bisphosphate => Sedoheptulose 7-phosphate. Reaction R01845. No gene is listed for this step.
Step 11: Sedoheptulose 7-phosphate + D-Glyceraldehyde 3-phosphate <=> D-Ribose 5-phosphate + D-Xylulose 5-phosphate. Reaction R01641 (N6H18_00040), as in step 3 of reaction sequence 2.
Step 12: D-Ribose 5-phosphate <=> D-Ribulose 5-phosphate. Reaction R01056 (rpiB, N6H18_14555), as in step 5 of reaction sequence 2.
Step 13: From the product of step 11: D-Xylulose 5-phosphate <=> D-Ribulose 5-phosphate. Reaction R01529 (rpe), as in step 4 of reaction sequence 2.
Step 14: D-Ribulose 5-phosphate => D-Ribulose 1,5-bisphosphate. Reaction R01523. No gene is listed for this step.

[Reaction sequence 8 (genes listed for only part of it)]
Step 1: beta-D-Glucose 6-phosphate => D-Glucono-1,5-lactone 6-phosphate. beta-D-Glucose 6-phosphate + NADP+ <=> D-Glucono-1,5-lactone 6-phosphate + NADPH + H+ (R02736, EC 1.1.1.363, 1.1.1.49). Catalysed by glucose-6-phosphate 1-dehydrogenase: zwf (N6H18_14565). Alternatively: beta-D-Glucose 6-phosphate + NAD+ <=> D-Glucono-1,5-lactone 6-phosphate + NADH + H+ (R10907, EC 1.1.1.363). Catalysed by glucose-6-phosphate 1-dehydrogenase: zwf.
Step 2: D-Glucono-1,5-lactone 6-phosphate => 6-Phospho-D-gluconate. Reaction R02035. No gene is listed for this step.
Step 3: 6-Phospho-D-gluconate => D-Ribulose 5-phosphate. 6-Phospho-D-gluconate + NADP+ <=> D-Ribulose 5-phosphate + CO2 + NADPH + H+ (R01528, EC 1.1.1.44). Catalysed by 6-phosphogluconate dehydrogenase: gndA (N6H18_14560). Alternatively: 6-Phospho-D-gluconate + NAD+ <=> D-Ribulose 5-phosphate + CO2 + NADH + H+ (R10221, EC 1.1.1.343). Catalysed by 6-phosphogluconate dehydrogenase: gndA.
Step 4: D-Ribulose 5-phosphate <=> D-Xylulose 5-phosphate. Reaction R01529 (rpe), as in step 4 of reaction sequence 2.
Step 5: From the product of step 3: D-Ribulose 5-phosphate <=> D-Ribose 5-phosphate. Reaction R01056 (rpiB, N6H18_14555), as in step 5 of reaction sequence 2.
Step 6: D-Ribose 5-phosphate + D-Xylulose 5-phosphate <=> Sedoheptulose 7-phosphate + D-Glyceraldehyde 3-phosphate. Reaction R01641 (N6H18_00040), as in step 3 of reaction sequence 2.
Step 7: Sedoheptulose 7-phosphate + D-Glyceraldehyde 3-phosphate <=> D-Erythrose 4-phosphate + D-Fructose 6-phosphate. Reaction R08575 (fsa), as in step 2 of reaction sequence 2.
Step 8: D-Erythrose 4-phosphate + D-Xylulose 5-phosphate <=> D-Fructose 6-phosphate + D-Glyceraldehyde 3-phosphate. Reaction R01067 (N6H18_00040), as in step 1 of reaction sequence 2.
Step 9: D-Fructose 6-phosphate <=> alpha-D-Glucose 6-phosphate. Reaction R13199 (pgi), as in step 2 of reaction sequence 1.
Step 10: alpha-D-Glucose 6-phosphate <=> beta-D-Glucose 6-phosphate (R02739, EC 5.3.1.9). Catalysed by glucose-6-phosphate isomerase: pgi.

[Reaction sequence 9]
Step 1: Acetyl-CoA + Oxaloacetate <=> Citrate. Reaction R00351 (N6H18_16255), as in step 1 of reaction sequence 4.
Step 2: Citrate => Isocitrate. Reaction R01325 (N6H18_09855, N6H18_09875), as in step 2 of reaction sequence 4. Then: Reaction R01900 (N6H18_09855, N6H18_09875), as in step 2 of reaction sequence 4. Alternatively: Reaction R01324 (N6H18_09855, N6H18_09875), as in step 2 of reaction sequence 4.
Step 3: Isocitrate => 2-Oxoglutarate. Reaction R01899 (N6H18_02630), as in step 3 of reaction sequence 4. Then: Reaction R00268 (N6H18_02630), as in step 3 of reaction sequence 4. Alternatively: Reaction R00267 (N6H18_02630), as in step 3 of reaction sequence 4.
Step 4: 2-Oxoglutarate + Enzyme N6-(lipoyl)lysine => [Dihydrolipoyllysine-residue succinyltransferase] S-succinyldihydrolipoyllysine. 2-Oxoglutarate + Thiamin diphosphate <=> 3-Carboxy-1-hydroxypropyl-ThPP + CO2 (R00621, EC 1.2.4.2). Catalysed by 2-oxoglutarate dehydrogenase E1 component: N6H18_04070. Then: 3-Carboxy-1-hydroxypropyl-ThPP + Enzyme N6-(lipoyl)lysine <=> [Dihydrolipoyllysine-residue succinyltransferase] S-succinyldihydrolipoyllysine + Thiamin diphosphate (R03316, EC 1.2.4.2). Catalysed by 2-oxoglutarate dehydrogenase E1 component: N6H18_04070. Alternatively: 2-Oxoglutarate + Enzyme N6-(lipoyl)lysine <=> [Dihydrolipoyllysine-residue succinyltransferase] S-succinyldihydrolipoyllysine + CO2 (R01700, EC 1.2.4.2). Catalysed by 2-oxoglutarate dehydrogenase E1 component: N6H18_04070.
Step 5: [Dihydrolipoyllysine-residue succinyltransferase] S-succinyldihydrolipoyllysine => Succinyl-CoA + Enzyme N6-(dihydrolipoyl)lysine. Succinyl-CoA + Enzyme N6-(dihydrolipoyl)lysine <=> CoA + [Dihydrolipoyllysine-residue succinyltransferase] S-succinyldihydrolipoyllysine (R02570, EC 2.3.1.61). Catalysed by 2-oxoglutarate dehydrogenase E2 component (dihydrolipoamide succinyltransferase): odhB (N6H18_04075), N6H18_18315.
Step 6: Enzyme N6-(dihydrolipoyl)lysine => Enzyme N6-(lipoyl)lysine. Enzyme N6-(dihydrolipoyl)lysine + NAD+ <=> Enzyme N6-(lipoyl)lysine + NADH + H+ (R07618, EC 1.8.1.4). Catalysed by dihydrolipoyl dehydrogenase: lpdA, N6H18_13055.
Step 7: Succinyl-CoA <=> Succinate. ATP + Succinate + CoA <=> ADP + Orthophosphate + Succinyl-CoA (R00405, EC 6.2.1.5). Catalysed by succinyl-CoA synthetase alpha subunit: sucD (N6H18_00620); succinyl-CoA synthetase beta subunit: sucC (N6H18_07725).
Step 8: Succinate <=> Fumarate. Quinone + Succinate <=> Hydroquinone + Fumarate (R02164, EC 1.3.5.1). Catalysed by succinate dehydrogenase flavoprotein subunit: N6H18_11765; succinate dehydrogenase iron-sulfur subunit: N6H18_11760.
Step 9: Fumarate <=> (S)-Malate. (S)-Malate <=> Fumarate + H2O (R01082, EC 4.2.1.2). Catalysed by fumarate hydratase, class II: fumC (N6H18_03820).
Step 10: (S)-Malate <=> Oxaloacetate. Reaction R00342 (mdh), as in step 2 of reaction sequence 6.

[Reaction sequence 10 (genes listed for only part of it)]
Step 1: D-Gluconic acid => 2-Dehydro-3-deoxy-D-gluconate. Reaction R01538. No gene is listed for this step.
Step 2: 2-Dehydro-3-deoxy-D-gluconate => 2-Dehydro-3-deoxy-6-phospho-D-gluconate. ATP + 2-Dehydro-3-deoxy-D-gluconate <=> ADP + 2-Dehydro-3-deoxy-6-phospho-D-gluconate (R01541, EC 2.7.1.45). Catalysed by 2-dehydro-3-deoxygluconokinase: N6H18_10080, N6H18_15585.
Step 3: 2-Dehydro-3-deoxy-6-phospho-D-gluconate <=> D-Glyceraldehyde 3-phosphate + Pyruvate (R05605, EC 4.1.2.14). Catalysed by 2-dehydro-3-deoxyphosphogluconate aldolase / (4S)-4-hydroxy-2-oxoglutarate aldolase: N6H18_10070.
Step 4: D-Glyceraldehyde 3-phosphate <=> 3-Phospho-D-glyceroyl phosphate. Reaction R01061 (gap), as in step 6 of reaction sequence 1.
Step 5: 3-Phospho-D-glyceroyl phosphate <=> 3-Phospho-D-glycerate. Reaction R01512 (N6H18_11500), as in step 7 of reaction sequence 1.

[Reaction sequence 11]
Step 1: Propanoyl-CoA => (S)-Methylmalonyl-CoA. ATP + Propanoyl-CoA + HCO3- <=> ADP + Orthophosphate + (S)-Methylmalonyl-CoA (R01859, EC 6.4.1.3). Catalysed by propionyl-CoA carboxylase beta subunit: N6H18_09045.
Step 2: (S)-Methylmalonyl-CoA => (R)-Methylmalonyl-CoA. (R)-Methylmalonyl-CoA <=> (S)-Methylmalonyl-CoA (R02765, EC 5.1.99.1). Catalysed by methylmalonyl-CoA/ethylmalonyl-CoA epimerase: mce (N6H18_12325).
Step 3: (R)-Methylmalonyl-CoA <=> Succinyl-CoA (R00833, EC 5.4.99.2). Catalysed by methylmalonyl-CoA mutase: scpA (N6H18_17750).

[Further reactions]
- Acetyl-CoA => Malonyl-CoA. ATP + Acetyl-CoA + HCO3- <=> ADP + Orthophosphate + Malonyl-CoA (R00742, EC 6.4.1.2). Catalysed by acetyl-CoA carboxylase, biotin carboxylase subunit: accC (N6H18_09630), accC (N6H18_16280); acetyl-CoA carboxylase carboxyl transferase subunit alpha: N6H18_17730; acetyl-CoA carboxylase carboxyl transferase subunit beta: accD (N6H18_03835); acetyl-CoA carboxylase biotin carboxyl carrier protein: accB (N6H18_09635).
- Crotonoyl-CoA <=> (S)-3-Hydroxybutanoyl-CoA. (S)-3-Hydroxybutanoyl-CoA <=> Crotonoyl-CoA + H2O (R03026, EC 4.2.1.150). Catalysed by short-chain-enoyl-CoA hydratase: N6H18_04320.
- (S)-3-Hydroxybutanoyl-CoA <=> Acetoacetyl-CoA. (S)-3-Hydroxybutanoyl-CoA + NAD+ <=> Acetoacetyl-CoA + NADH + H+ (R01975, EC 1.1.1.35). Catalysed by 3-hydroxyacyl-CoA dehydrogenase: N6H18_05575.
- Acetoacetyl-CoA <=> Acetyl-CoA. 2 Acetyl-CoA <=> CoA + Acetoacetyl-CoA (R00238, EC 2.3.1.9). Catalysed by acetyl-CoA C-acetyltransferase: N6H18_08420.
- (2S)-Ethylmalonyl-CoA <=> (2R)-Ethylmalonyl-CoA (R09979, EC 5.1.99.1). Catalysed by methylmalonyl-CoA/ethylmalonyl-CoA epimerase: mce.
- Pyruvate => Oxaloacetate. ATP + Pyruvate + HCO3- <=> ADP + Orthophosphate + Oxaloacetate (R00344, EC 6.4.1.1). Catalysed by pyruvate carboxylase: N6H18_15540.
- Hydrogen peroxide => Oxygen. 2 Hydrogen peroxide <=> Oxygen + 2 H2O (R00009, EC 1.11.1.6). Catalysed by catalase: N6H18_15935.
- Glycine => L-Serine. 5,10-Methylenetetrahydrofolate + Glycine + H2O <=> Tetrahydrofolate + L-Serine (R00945, EC 2.1.2.1). Catalysed by glycine hydroxymethyltransferase: N6H18_09325.
- Acetate => Acetyl-CoA. ATP + Acetate + CoA <=> AMP + Diphosphate + Acetyl-CoA (R00235, EC 6.2.1.1). Catalysed by acetyl-CoA synthetase: acs (N6H18_04555).
- 10-Formyltetrahydrofolate => 5,10-Methenyltetrahydrofolate. 5,10-Methenyltetrahydrofolate + H2O <=> 10-Formyltetrahydrofolate + H+ (R01655, EC 3.5.4.9). Catalysed by methylenetetrahydrofolate dehydrogenase (NADP+) / methenyltetrahydrofolate cyclohydrolase: N6H18_01820.
- 5,10-Methenyltetrahydrofolate => 5,10-Methylenetetrahydrofolate. 5,10-Methylenetetrahydrofolate + NADP+ <=> 5,10-Methenyltetrahydrofolate + NADPH (R01220, EC 1.5.1.5). Catalysed by methylenetetrahydrofolate dehydrogenase (NADP+) / methenyltetrahydrofolate cyclohydrolase: N6H18_01820.
- 5,10-Methylenetetrahydrofolate => 5-Methyltetrahydrofolate. 5-Methyltetrahydrofolate + NAD+ <=> 5,10-Methylenetetrahydrofolate + NADH + H+ (R07168, EC 1.5.1.54). Catalysed by methylenetetrahydrofolate reductase (NADH): metF (N6H18_16090).
- Propanoyl-CoA => Propenoyl-CoA. Propanoyl-CoA + Oxygen <=> Propenoyl-CoA + Hydrogen peroxide (R12356, EC 1.3.3.6). Catalysed by acyl-CoA oxidase: N6H18_18185.
- Oxaloacetate => Phosphoenolpyruvate. ATP + Oxaloacetate <=> ADP + Phosphoenolpyruvate + CO2 (R00341, EC 4.1.1.49). Catalysed by phosphoenolpyruvate carboxykinase (ATP): pckA (N6H18_18155).
- (S)-Malate <=> Pyruvate + CO2. (S)-Malate + NADP+ <=> Pyruvate + CO2 + NADPH + H+ (R00216, EC 1.1.1.40). Catalysed by malate dehydrogenase (oxaloacetate-decarboxylating)(NADP+): N6H18_04770.
- 3-Phospho-D-glycerate => 3-Phosphonooxypyruvate. 3-Phospho-D-glycerate + NAD+ <=> 3-Phosphonooxypyruvate + NADH + H+ (R01513, EC 1.1.1.95). Catalysed by D-3-phosphoglycerate dehydrogenase / 2-oxoglutarate reductase: serA (N6H18_15270), N6H18_16460.
- L-Serine => O-Acetyl-L-serine. L-Serine + Acetyl-CoA <=> O-Acetyl-L-serine + CoA (R00586, EC 2.3.1.30). Catalysed by serine O-acetyltransferase: N6H18_12480.
- D-Ribose 5-phosphate <=> 5-Phospho-alpha-D-ribose 1-diphosphate. ATP + D-Ribose 5-phosphate <=> AMP + 5-Phospho-alpha-D-ribose 1-diphosphate (R01049, EC 2.7.6.1). Catalysed by ribose-phosphate pyrophosphokinase: N6H18_12550.
- 2-Oxoglutarate <=> L-Glutamate. L-Glutamate + NADP+ + H2O <=> 2-Oxoglutarate + Ammonia + NADPH + H+ (R00248, EC 1.4.1.3). Catalysed by glutamate dehydrogenase (NAD(P)+): N6H18_05935.
- (Z)-But-2-ene-1,2,3-tricarboxylate <=> (2S,3R)-3-Hydroxybutane-1,2,3-tricarboxylate. (2S,3R)-3-Hydroxybutane-1,2,3-tricarboxylate <=> (Z)-But-2-ene-1,2,3-tricarboxylate + H2O (R04425, EC 4.2.1.99). Catalysed by aconitate hydratase 2 / 2-methylisocitrate dehydratase: N6H18_09855; aconitate hydratase A / 2-methylisocitrate dehydratase: N6H18_09875.
- Pyruvate => Acetyl-CoA. Pyruvate + CoA + NAD+ <=> Acetyl-CoA + CO2 + NADH + H+ (R00209, EC 1.2.1.104). Catalysed by pyruvate dehydrogenase E1 component subunit alpha: pdhA (N6H18_04905); pyruvate dehydrogenase E1 component subunit beta: N6H18_17745; dihydrolipoyl dehydrogenase: lpdA, N6H18_13055; pyruvate dehydrogenase E2 component (dihydrolipoyllysine-residue acetyltransferase): N6H18_03585.
- Butanoyl-CoA => Crotonoyl-CoA. Butanoyl-CoA + FAD <=> FADH2 + Crotonoyl-CoA (R01175, EC 1.3.3.6). Catalysed by acyl-CoA oxidase: N6H18_18185.
- (S)-3-Hydroxybutanoyl-CoA <=> Acetoacetyl-CoA. (S)-3-Hydroxybutanoyl-CoA + NADP+ <=> Acetoacetyl-CoA + NADPH + H+ (R01976, EC 1.1.1.157). Catalysed by 3-hydroxybutyryl-CoA dehydrogenase: N6H18_13630.
- 2-Oxoglutarate => Succinyl-CoA. 2-Oxoglutarate + CoA + NAD+ <=> Succinyl-CoA + CO2 + NADH + H+ (R08549, EC 1.2.1.105). Catalysed by 2-oxoglutarate dehydrogenase E1 component: N6H18_04070; dihydrolipoyl dehydrogenase: lpdA, N6H18_13055; 2-oxoglutarate dehydrogenase E2 component (dihydrolipoamide succinyltransferase): odhB, N6H18_18315.
- alpha-D-Glucose 6-phosphate <=> beta-D-Fructose 6-phosphate (R02740, EC 5.3.1.9). Catalysed by glucose-6-phosphate isomerase: pgi.
- L-Serine => Ammonia + Pyruvate. L-Serine <=> Pyruvate + Ammonia (R00220, EC 4.3.1.17, 4.3.1.19). Catalysed by L-serine dehydratase: sdaAB (N6H18_16570); threonine dehydratase: N6H18_05520, ilvA (N6H18_08465).
- D-Gluconic acid => 6-Phospho-D-gluconate. ATP + D-Gluconic acid <=> ADP + 6-Phospho-D-gluconate (R01737, EC 2.7.1.12). Catalysed by gluconokinase: N6H18_01705.

Name of this pathway: Carbon metabolism - Reichenbachiella agarivorans
KEGG pathway rek01200
Class: Pathway map

Carbon metabolism is the most basic aspect of life. This map presents an overall view of central carbon metabolism, where the number of carbons is shown for each compound denoted by a circle, excluding a cofactor (CoA, CoM, THF, or THMPT) that is replaced by an asterisk. The map contains carbon utilization pathways of glycolysis (map00010), pentose phosphate pathway (map00030), and citrate cycle (map00020), and six known carbon fixation pathways (map00710 and map00720) as well as some pathways of methane metabolism (map00680). The six carbon fixation pathways are: (1) reductive pentose phosphate cycle (Calvin cycle) in plants and cyanobacteria that perform oxygenic photosynthesis, (2) reductive citrate cycle in photosynthetic green sulfur bacteria and some chemolithoautotrophs, (3) 3-hydroxypropionate bi-cycle in photosynthetic green nonsulfur bacteria, two variants of 4-hydroxybutyrate pathways in Crenarchaeota called (4) hydroxypropionate-hydroxybutyrate cycle and (5) dicarboxylate-hydroxybutyrate cycle, and (6) reductive acetyl-CoA pathway in methanogenic bacteria.

[Modules complete in this genome]
- Citrate cycle, first carbon oxidation, oxaloacetate => 2-oxoglutarate (M00010)
- Glycolysis, core module involving three-carbon compounds (M00002)
- PRPP biosynthesis, ribose-5P => PRPP (M00005)
- Glycolysis (Embden-Meyerhof pathway), glucose => pyruvate (M00001)
- Pentose phosphate pathway, non-oxidative phase, fructose-6P => ribose-5P (M00007)
- Glycine cleavage system (M00621)
- Phosphate acetyltransferase-acetate kinase pathway, acetyl-CoA => acetate (M00579)
- CAM (Crassulacean acid metabolism), dark (M00168)
- Pyruvate oxidation, pyruvate => acetyl-CoA (M00307)
